EMBL GEMs Clostridium senegalense JC122 type strain JC122: Reactions with no subsystem
Organism: Clostridium senegalense JC122 type strain JC122
9 reactions and 7 genes.

- Nicotinamide adenine dinucleotide phosphate + Butanol -> Butanal + H+ + Nicotinamide adenine dinucleotide phosphate - reduced in the cytosol. Alcohol dehydrogenase (butanol) NADP depnedent (EC 1.1.1, 1.1.1.-, 1.1.1.1), encoded by WP_010293618.1.
- Acetoacetyl-CoA + H+ + Nicotinamide adenine dinucleotide - reduced <-> Nicotinamide adenine dinucleotide + S 3 Hydroxybutyryl CoA in the cytosol. 3 hydroxyacyl CoA dehydrogenase  acetoacetyl CoA, encoded by WP_010293619.1.
- S 3 Hydroxybutyryl CoA <-> Crotonoyl-CoA + H2O in the cytosol. 3 hydroxyacyl CoA dehydratase  3 hydroxybutanoyl CoA, no gene assigned.
- H+ + Nicotinamide adenine dinucleotide - reduced + O2 -> Hydrogen peroxide + Nicotinamide adenine dinucleotide in the cytosol. NADH oxidase (EC 1.6.3.3), encoded by WP_010298121.1 and WP_010299238.1.
- 2 Reduced glutathione + S-Sulfo-L-cysteine <-> L-Cysteine + Oxidized glutathione + H+ + Sulfite in the cytosol. SCYSSL, no gene assigned.
- L-Cysteine + H+ + Nicotinamide adenine dinucleotide phosphate - reduced -> L-Alanine + Hydrogen sulfide + Nicotinamide adenine dinucleotide phosphate in the cytosol. Cysteine lyase (nadph), encoded by WP_010298292.1.
- 0.000215957 10-Formyltetrahydrofolate + 0.497466 L-Alanine + 0.000215957 S-Adenosyl-L-methionine + 0.286451 L-Arginine + 0.233442 L-Asparagine + 0.233442 L-Aspartate + 52.4155 ATP + 0.00504062 Calcium + 0.00504062 Chloride + 0.000557809 Coenzyme A + 9.68419e-05 Co2+ + 0.129292 CTP + 0.000686609 Cu2+ + 0.0886878 L-Cysteine + 0.0253397 DATP + 0.0261638 DCTP + 0.0261638 DGTP + 0.0253397 DTTP + 0.000215957 Flavin adenine dinucleotide oxidized + 0.00650293 Fe2+ + 0.00756142 Fe3+ + 0.254849 L-Glutamine + 0.254849 L-Glutamate + 0.59329 Glycine + 0.208303 GTP + 47.0666 H2O + 0.0917461 L-Histidine + 0.281354 L-Isoleucine + 0.189029 Potassium + 0.436303 L-Leucine + 0.332324 L-Lysine + 0.148832 L-Methionine + 0.00840103 Magnesium + 0.000215957 5,10-Methylenetetrahydrofolate + 0.000669178 Mn2+ + 9.68419e-05 Menaquinol 8 + 0.00177318 Nicotinamide adenine dinucleotide + 0.000432883 Nicotinamide adenine dinucleotide phosphate + 0.179414 L-Phenylalanine + 0.214074 L-Proline + 0.000215957 Pyridoxal 5'-phosphate + 0.000215957 Riboflavin + 0.208977 L-Serine + 0.004201 Sulfate + 0.000215957 5,6,7,8-Tetrahydrofolate + 0.000215957 Thiamine diphosphate + 0.245675 L-Threonine + 0.0550478 L-Tryptophan + 0.133541 L-Tyrosine + 0.0968419 Undecaprenyl-diphospho-N-acetylmuramoyl-(N-acetylglucosamine)-L-ala-D-glu-meso-2,6-diaminopimeloyl-D-ala-D-ala + 0.139553 UTP + 0.409798 L-Valine + 0.000330231 Zinc -> 52.2462 ADP + 52.2462 H+ + 52.242 Phosphate + 0.749462 Diphosphate in the cytosol. Biomass reaction, no gene assigned.
- H+ + Nicotinamide adenine dinucleotide - reduced + 2 Nicotinamide adenine dinucleotide phosphate + Ferredoxin (reduced form 4:2) -> Nicotinamide adenine dinucleotide + 2 Nicotinamide adenine dinucleotide phosphate - reduced + Ferredoxin (oxidized form 4:2) in the cytosol. Ferredoxin : nadp reductase, encoded by WP_010293615.1.
- Coenzyme A + Pyruvate + Ferredoxin (oxidized form 4:2) <-> Acetyl-CoA + CO2 + H+ + Ferredoxin (reduced form 4:2) in the cytosol. Pyruvate synthase, encoded by WP_010292470.1.